nies144 (asaldivar93/haematococcus_lacustris): G_Selenoamino acid metabolism
Organism: an organism or community that the file does not name
9 reactions and 7 genes.

1. O3-Acetyl-L-serine acetate-lyase (adding hydrogen sulfide), chloroplast (ACSERLh), EC 2.5.1.47
   O-Acetyl-L-serine + Selenide ⇌ Acetate + 2 H+ + Selenocysteine  (chloroplast)
   Genes: GFH16927.1 or GFH22408.1 or GFH05936.1
   MetaNetX MNXR95414

2. Se-Adenosylselenohomocysteine hydrolase (SEAHCYSHYD), EC 3.3.1.1
   H2O + Se-Adenosylselenohomocysteine ⇌ Adenosine + H+ + Selenohomocysteine  (cytoplasm)
   Genes: GFH28240.1
   MetaNetX MNXR104302

3. Selenite:ferredoxin oxidoreductase, cytosol (SELTORc), EC 1.8.7.1
   6 Reduced ferredoxin + 6 H+ + Selenite → 6 Oxidized ferredoxin + 3 H2O + Selenide  (cytoplasm)
   MetaNetX MNXR104324

4. O3-Acetyl-L-serine acetate-lyase (adding hydrogen sulfide), cytosol (ACSERL), EC 2.5.1.47
   O-Acetyl-L-serine + Selenide ⇌ Acetate + 2 H+ + Selenocysteine  (cytoplasm)
   Genes: GFH05936.1 or GFH22408.1 or GFH16927.1
   MetaNetX MNXR95414

5. Selenocysteine reductase (SELCYSLY2)
   H+ + Pyridoxine phosphate + Selenocysteine → L-Alanine + Pyridoxal phosphate + Selenide  (cytoplasm)
   Genes: GFH11259.1
   MetaNetX MNXR104312

6. Selenite:ferredoxin oxidoreductase, mitochondria (SELTORm), EC 1.8.7.1
   6 Reduced ferredoxin + 6 H+ + Selenite → 6 Oxidized ferredoxin + 3 H2O + Selenide  (mitochondrion)
   MetaNetX MNXR104324

7. O3-Acetyl-L-serine acetate-lyase (adding hydrogen sulfide), mitochondria (ACSERLm), EC 2.5.1.47
   O-Acetyl-L-serine + Selenide ⇌ Acetate + 2 H+ + Selenocysteine  (mitochondrion)
   Genes: GFH22408.1 or GFH16927.1 or GFH05936.1
   MetaNetX MNXR95414

8. selenide, water dikinase (SLDK), EC 2.7.9.3
   ATP + H2O + Selenide → AMP + 2 H+ + Phosphate + Selenophosphate  (mitochondrion)
   Rhea 18737; MetaNetX MNXR104322

9. selenocysteine---tRNA ligase (SECYSTL), EC 6.1.1.11
   ATP + L-Serine + tRNA(Sec) → AMP + H+ + Diphosphate + L-Seryl-tRNA(Sec)  (mitochondrion)
   Genes: GFH18339.1 or GFH18978.1
   MetaNetX MNXR104309

Genes: GFH05936.1, GFH22408.1, GFH16927.1, GFH28240.1, GFH11259.1, GFH18339.1, GFH18978.1